# Dioxin degradation - Sinorhizobium fredii USDA 257
KEGG pathway sfd00621
Organism: Sinorhizobium fredii USDA 257 (Prokaryotes > Bacteria > Alphaproteobacteria > Sinorhizobium)
Projected from a reference pathway through KEGG orthologs, so not all of it need apply to this organism.
Class: Metabolism > Xenobiotics biodegradation and metabolism

Dioxins and dioxin-like compounds, including PCDDs, PCDFs and PCBs, are persistent organic pollutants (POPs) that are resistant to environmental degradation. However, POPs can be degraded by certain microorganisms with acquisition of a novel set of enzymes, such as biphenyl degradation by Paraburkholderia xenovorans LB400 involving four novel enzymes encoded in operon-like structures. DDT, another POP, and carbazol are also known to be degraded in similar pathways.

[Reactions]
  2-Hydroxy-2,4-pentadienoate => 4-Hydroxy-2-oxopentanoate. 2-Hydroxy-2,4-pentadienoate + H2O <=> 4-Hydroxy-2-oxopentanoate (R02601, EC 4.2.1.80). Catalysed by 2-keto-4-pentenoate hydratase: USDA257_c21250.
  2-Hydroxymuconate <=> gamma-Oxalocrotonate (R03966, EC 5.3.2.6). Catalysed by 4-oxalocrotonate tautomerase: USDA257_c20300, USDA257_c42420.

[Compounds on the reference map, across all species]
Pyruvate; Acetyl-CoA; Acetaldehyde; Catechol; Anthranilate; Benzoate; 2-Hydroxy-2,4-pentadienoate; Salicylate; 2-Hydroxy-6-oxo-6-phenylhexa-2,4-dienoate; 4-Chlorobenzoate; 2-Hydroxymuconate; Biphenyl-2,3-diol; 4-Chlorophenylacetate; gamma-Oxalocrotonate; 2,2',3-Trihydroxybiphenyl; 4-Hydroxy-2-oxopentanoate; 1,1-Dichloro-2,2-bis(4-chlorophenyl)ethylene; DDT; 4-Chlorobiphenyl; cis-2,3-Dihydro-2,3-dihydroxy-4'-chlorobiphenyl; 2,3-Dihydroxy-4'-chlorobiphenyl; 2-Hydroxy-6-oxo-6-(4'-chlorophenyl)-hexa-2,4-dienoate; Biphenyl; cis-2,3-Dihydro-2,3-dihydroxybiphenyl; 1,1-Dichloro-2-(dihydroxy-4'-chlorophenyl)-2-(4'-chlorophenyl)ethylene; 6-Oxo-2-hydroxy-7-(4'-chlorophenyl)-3,8,8-trichloroocta-2E,4E,7E-trienoate; 2-(4'-Chlorophenyl)-3,3-dichloropropenoate; 2,3,7,8-Tetrachlorodibenzodioxin; Dibenzofuran; 2-Hydroxy-6-oxo-6-(2-hydroxyphenyl)-hexa-2,4-dienoate; Dibenzo-p-dioxin; 2,2',3-Trihydroxydiphenylether; 2-Hydroxy-6-oxo-6-(2-hydroxyphenoxy)-hexa-2,4-dienoate; Carbazole; 2'-Aminobiphenyl-2,3-diol; 2-Hydroxy-6-oxo-(2'-aminophenyl)-hexa-2,4-dienoate; 3,4,3',4'-Tetrachlorobiphenyl; 2-Hydroxy-3-chloropenta-2,4-dienoate; 3,3',4,4',5-Pentachlorobiphenyl; 1,2,3,7,8-Pentachlorodibenzodioxin; 1,2,3,4,7,8-Hexachlorodibenzodioxin; 1,2,3,6,7,8-Hexachlorodibenzodioxin; 1,2,3,7,8,9-Hexachlorodibenzodioxin; 1,2,3,4,6,7,8-Heptachlorodibenzodioxin; 2,3,7,8-Tetrachlorodibenzofuran; 1,2,3,7,8-Pentachlorodibenzofuran; 2,3,4,7,8-Pentachlorodibenzofuran; 1,2,3,4,7,8-Hexachlorodibenzofuran; 1,2,3,7,8,9-Hexachlorodibenzofuran; 1,2,3,6,7,8-Hexachlorodibenzofuran; 2,3,4,6,7,8-Hexachlorodibenzofuran; 1,2,3,4,6,7,8-Heptachlorodibenzofuran; 1,2,3,4,7,8,9-Heptachlorodibenzofuran; 1,2,3,4,6,7,8,9-Octachlorodibenzofuran; 3,4,4',5-Tetrachlorobiphenyl; 3,4,5,3',4',5'-Hexachlorobiphenyl; 2,3,4,3',4'-Pentachlorobiphenyl; 2,3,4,4',5-Pentachlorobiphenyl; 2,3',4,4',5-Pentachlorobiphenyl; 2,3',4,4',5'-Pentachlorobiphenyl; 2,3,3',4,4',5-Hexachlorobiphenyl; 2,3,3',4,4',5'-Hexachlorobiphenyl; 2,3',4,4',5,5'-Hexachlorobiphenyl; 2,3,3',4,4',5,5'-Heptachlorobiphenyl; 1,2,3,4,6,7,8,9-Octachlorodibenzo-p-dioxin; cis-3-[2,2-Dichloro-1-(4-chlorophenyl)vinyl]-6-chlorocyclohexa-3,5-diene-1,2-diol

[Related pathways]
  Citrate cycle (TCA cycle); Tyrosine metabolism; Benzoate degradation; Fluorobenzoate degradation; Pyruvate metabolism; Aminobenzoate degradation
